Histidine metabolism in Solanum tuberosum
Subsystem of Solanum_tuberosum_SEED_model (dengxiao01/model_contorl), a genome-scale metabolic model of Solanum tuberosum. It holds 10 reactions and 4 genes.
The model file names no subsystems; reactions are grouped by the subsystem or pathway that their identifiers have in BiGG, VMH, KEGG or MetaCyc, so a group may be only a fragment of its pathway.

- ATP + PRPP → PPi + H+ + Phosphoribosyl-ATP in the stroma_0. 1 5 phospho D ribosyl ATP diphosphate phospho alpha D ribosyl transferase d0 (EC 2.4.2.17), encoded by PGSC0003DMT400064160.
- H2O + Phosphoribosyl-ATP → PPi + 2 H+ + Phosphoribosyl-AMP in the stroma_0. Phosphoribosyl-ATP pyrophosphohydrolase (EC 3.6.1.31), encoded by PGSC0003DMT400011613.
- H2O + Phosphoribosyl-AMP ⇌ phosphoribosylformiminoaicar-phosphate in the stroma_0. 1-(5-phospho-D-ribosyl)-AMP 1,6-hydrolase (EC 3.5.4.19), encoded by PGSC0003DMT400011613.
- H+ + phosphoribosylformiminoaicar-phosphate ⇌ phosphoribulosylformimino-AICAR-phosphate in the stroma_0. N 5 Phospho D ribosylformimino 5 amino 1 5 phospho D ribosyl 4 imidazolecarboxamide ketol isomerase d0 (EC 5.3.1.16), encoded by unknown gene.
- L-Glutamine + phosphoribulosylformimino-AICAR-phosphate → L-Glutamate + 2 H+ + D-erythro-imidazol-glycerol-phosphate + AICAR in the stroma_0. Imidazole-glycerol-3-phosphate synthase (EC 2.4.2.-, 4.1.3.-, 4.3.2.10), encoded by PGSC0003DMT400057174 or PGSC0003DMT400057174.
- 2-Oxoglutarate + L-histidinol-phosphate ⇌ L-Glutamate + imidazole acetol-phosphate in the stroma_0. 5-Amino-2-oxopentanoate:2-oxoglutarate aminotransferase (EC 2.6.1.9), encoded by unknown gene.
- D-erythro-imidazol-glycerol-phosphate → H2O + imidazole acetol-phosphate in the stroma_0. D-erythro-1-(Imidazol-4-yl)glycerol 3-phosphate hydro-lyase (EC 4.2.1.19), encoded by unknown gene.
- H2O + L-histidinol-phosphate ⇌ Phosphate + L-Histidinol in the stroma_0. L histidinol phosphate phosphatase d0 (EC 3.1.3.15), encoded by PGSC0003DMT400079485.
- NAD + L-Histidinol ⇌ NADH + H+ + L-Histidinal in the stroma_0. L-Histidinol:NAD+ oxidoreductase (EC 1.1.1.23), encoded by unknown gene.
- H2O + NAD + L-Histidinal ⇌ NADH + 2 H+ + L-Histidine in the stroma_0. L-Histidinal:NAD+ oxidoreductase (EC 1.1.1.23), encoded by unknown gene.